Prevotella_sp._TF2-5_[PrespTF25_FD]-draft (thh32/MiMiC2): dipicolinate biosynthesis
Organism: Prevotella sp.
3 reactions and 2 genes.

1. ATP:L-aspartate 4-phosphotransferase (rxn00337_c0), EC 2.7.2.4
   ATP + L-Aspartate ⇌ ADP + 4-Phospho-L-aspartate  (cytosol)
   Genes: scaffold00009_122069_120687
   KEGG R00480; MetaNetX MNXR96085

2. L-Aspartate-4-semialdehyde:NADP+ oxidoreductase (phosphorylating) (rxn01643_c0), EC 1.2.1.11
   Phosphate + NADP + L-Aspartate4-semialdehyde ⇌ H+ + NADPH + 4-Phospho-L-aspartate  (cytosol)
   KEGG R02291; MetaNetX MNXR96039

3. L-Aspartate-4-semialdehyde hydro-lyase (adding pyruvate and cyclizing) (rxn01644_c0), EC 4.3.3.7, 4.2.1.52
   Pyruvate + L-Aspartate4-semialdehyde → H+ + H2O + (2S,4S)-4-Hydroxy-2,3,4,5-tetrahydrodipicolinate  (cytosol)
   Genes: scaffold00011_126869_126060

Genes: scaffold00009_122069_120687, scaffold00011_126869_126060